Escherichia_6 (cgj-tang/MAMBO_MCMC_run): Pentose phosphate pathway
Organism: an organism or community that the file does not name
17 reactions and 22 genes.
The model file names no subsystems; reactions are grouped by the subsystem or pathway that their identifiers have in BiGG, VMH, KEGG or MetaCyc, so a group may be only a fragment of its pathway.

- NADP + GLCN ⇌ NADPH + H+ + 2-Dehydro-D-gluconate in the cytosol_0. D-gluconate:NADP+ oxidoreductase (EC 1.1.1.215), encoded by kb|g.3205.peg.3783.
- deoxyribose-1-phosphate ⇌ deoxyribose-5-phosphate in the cytosol_0. 2-Deoxy-D-ribose 1-phosphate 1,5-phosphomutase (EC 5.4.2.7), encoded by kb|g.3205.peg.296.
- ADP + deoxyribose-5-phosphate ⇌ ATP + Thyminose in the cytosol_0. Deoxyribokinase (EC 2.7.1.15), encoded by (kb|g.3205.peg.832) or (kb|g.3205.peg.3038).
- deoxyribose-5-phosphate ⇌ Acetaldehyde + Glyceraldehyde3-phosphate in the cytosol_0. 2-Deoxy-D-ribose-5-phosphate acetaldehyde-lyase (EC 4.1.2.4), encoded by kb|g.3205.peg.233.
- Glyceraldehyde3-phosphate + Sedoheptulose7-phosphate ⇌ ribose-5-phosphate + D-Xylulose5-phosphate in the cytosol_0. Sedoheptulose-7-phosphate:D-glyceraldehyde-3-phosphate (EC 2.2.1.1), encoded by (kb|g.3205.peg.4893) or (kb|g.3205.peg.865).
- ATP + D-Ribose ⇌ ADP + ribose-5-phosphate in the cytosol_0. ATP:D-ribose 5-phosphotransferase (EC 2.7.1.15), encoded by (kb|g.3205.peg.832) or (kb|g.3205.peg.3038).
- ATP + ribose-5-phosphate ⇌ AMP + PRPP in the cytosol_0. ATP:D-ribose-5-phosphate pyrophosphotransferase (EC 2.7.6.1), encoded by kb|g.3205.peg.4284.
- ribose-5-phosphate ⇌ D-Ribulose5-phosphate in the cytosol_0. D-Ribose-5-phosphate ketol-isomerase (EC 5.3.1.6), encoded by (kb|g.3205.peg.2013) or (kb|g.3205.peg.953).
- D-Ribulose5-phosphate ⇌ D-Xylulose5-phosphate in the cytosol_0. D-Ribulose-5-phosphate 3-epimerase (EC 5.1.3.1), encoded by (kb|g.3205.peg.2627) or (kb|g.3205.peg.4666).
- Ribose 1-phosphate ⇌ ribose-5-phosphate in the cytosol_0. D-Ribose 1,5-phosphomutase (EC 5.4.2.2, 5.4.2.7), encoded by kb|g.3205.peg.296.
- Glyceraldehyde3-phosphate + Sedoheptulose7-phosphate ⇌ D-fructose-6-phosphate + D-Erythrose4-phosphate in the cytosol_0. Sedoheptulose-7-phosphate:D-glyceraldehyde-3-phosphate (EC 2.2.1.2), encoded by (kb|g.3205.peg.4946) or (kb|g.3205.peg.481) or (kb|g.3205.peg.4138) or (kb|g.3205.peg.123).
- 2-Keto-3-deoxy-6-phosphogluconate ⇌ Pyruvate + Glyceraldehyde3-phosphate in the cytosol_0. 2-dehydro-3-deoxy-D-gluconate-6-phosphate (EC 4.1.2.-, 4.1.2.14), encoded by (kb|g.3205.peg.3372) and (kb|g.3205.peg.3372).
- NADP + beta-D-Glucose 6-phosphate ⇌ NADPH + H+ + 6-phospho-D-glucono-1-5-lactone in the cytosol_0. beta-D-Glucose-6-phosphate:NADP+ 1-oxoreductase (EC 1.1.1.49), encoded by kb|g.3205.peg.3542.
- H2O + 6-phospho-D-glucono-1-5-lactone → H+ + 6-Phospho-D-gluconate in the cytosol_0. 6-Phospho-D-glucono-1,5-lactone lactonohydrolase (EC 3.1.1.31), encoded by kb|g.3205.peg.4930.
- 6-Phospho-D-gluconate → H2O + 2-Keto-3-deoxy-6-phosphogluconate in the cytosol_0. 6-Phospho-D-gluconate hydro-lyase (EC 4.2.1.12), encoded by kb|g.3205.peg.3467.
- ATP + 2-keto-3-deoxygluconate ⇌ ADP + 2-Keto-3-deoxy-6-phosphogluconate in the cytosol_0. ATP:2-dehydro-3-deoxy-D-gluconate 6-phosphotransferase (EC 2.7.1.178, 2.7.1.45), encoded by kb|g.3205.peg.3231.
- ATP + GLCN ⇌ ADP + 6-Phospho-D-gluconate in the cytosol_0. ATP:D-Gluconate 6-phosphotransferase (EC 2.7.1.12), encoded by kb|g.3205.peg.3166.